SRR9222274.asm1 (Gibbons-Lab/2021_microbiome_course_data): Alternate Carbon and Nitrogen source, Amines and Polyamines Metabolism
Organism: an organism or community that the file does not name
4 reactions and 2 genes.
The model file names no subsystems; reactions are grouped by the subsystem or pathway that their identifiers have in BiGG, VMH, KEGG or MetaCyc, so a group may be only a fragment of its pathway.

1. Betaine-aldehyde dehydrogenase (BETALDHy), EC 1.2.1.8
   Betaine aldehyde + H2O + NADP+ -> Glycine betaine + 2 H+ + NADPH  (cytosol)
   Rhea 30067, 30068; KEGG R02566; MetaNetX MNXR96238

2. Glycine betaine demethylase (GBDM)
   Glycine betaine + H2O + O2 -> N,N-Dimethylglycine + Formaldehyde + Hydrogen peroxide  (cytosol)
   Genes: k141_46_60

3. Dimethylglycine dehydrogenase (DMGDH2)
   N,N-Dimethylglycine + H2O + NAD+ <-> Formaldehyde + H+ + NADH + Sarcosine  (cytosol)

4. Sarcosine oxidase  tetrahydrofolate dependent (SARCOX2)
   O2 + Sarcosine + 5,6,7,8-Tetrahydrofolate -> Glycine + Hydrogen peroxide + 5,10-Methylenetetrahydrofolate  (cytosol)
   Genes: k141_216_38

Genes: k141_46_60, k141_216_38